# Metabolic pathways - Bubalus kerabau (carabao) (part 3 of 11)
KEGG pathway bke01100
Organism: Bubalus kerabau (carabao) (Eukaryotes > Animals > Mammals > Artiodactyla)
Genes are placed on KEGG's reference pathway by orthology. The organism may not use every step.
Only part of this genome's gene assignments is listed here.

## C5 isoprenoid biosynthesis, mevalonate pathway (module M00095, complete in this genome)
1. Acetyl-CoA <=> Acetoacetyl-CoA. Reaction R00238 (ACAT2, ACAT1, ACAA2, HADHB, ACAA1), as in step 28 of module M00087.
2. Acetoacetyl-CoA + Acetyl-CoA <=> (S)-3-Hydroxy-3-methylglutaryl-CoA. (S)-3-Hydroxy-3-methylglutaryl-CoA + CoA <=> Acetyl-CoA + H2O + Acetoacetyl-CoA (R01978, EC 2.3.3.10). Catalysed by hydroxymethylglutaryl-CoA synthase: HMGCS1 (129632764), HMGCS2 (129656077).
3. (S)-3-Hydroxy-3-methylglutaryl-CoA <=> (R)-Mevalonate. (R)-Mevalonate + CoA + 2 NADP+ <=> (S)-3-Hydroxy-3-methylglutaryl-CoA + 2 NADPH + 2 H+ (R02082, EC 1.1.1.34). Catalysed by hydroxymethylglutaryl-CoA reductase (NADPH): HMGCR (129620838).
4. (R)-Mevalonate <=> (R)-5-Phosphomevalonate. ATP + (R)-Mevalonate <=> ADP + (R)-5-Phosphomevalonate (R02245, EC 2.7.1.36). Catalysed by mevalonate kinase: MVK (129629724).
5. (R)-5-Phosphomevalonate <=> (R)-5-Diphosphomevalonate. ATP + (R)-5-Phosphomevalonate <=> ADP + (R)-5-Diphosphomevalonate (R03245, EC 2.7.4.2). Catalysed by phosphomevalonate kinase: PMVK (129654678).
6. (R)-5-Diphosphomevalonate <=> Isopentenyl diphosphate. Reaction R01121.
7. Isopentenyl diphosphate <=> Dimethylallyl diphosphate (R01123, EC 5.3.3.2). Catalysed by isopentenyl-diphosphate Delta-isomerase: IDI1 (129625624).

## CMP-Neu5Ac/Neu5Gc biosynthesis, animals, UDP-GlcNAc => CMP-Neu5Ac => CMP-Neu5Gc (module M00955, complete in this genome)
1. UDP-N-acetyl-alpha-D-glucosamine <=> N-Acetyl-D-mannosamine. UDP-N-acetyl-alpha-D-glucosamine + H2O <=> N-Acetyl-D-mannosamine + UDP (R00414, EC 3.2.1.183). Catalysed by bifunctional UDP-N-acetylglucosamine 2-epimerase / N-acetylmannosamine kinase: GNE (129650253).
2. N-Acetyl-D-mannosamine <=> N-Acetyl-D-mannosamine 6-phosphate. ATP + N-Acetyl-D-mannosamine <=> ADP + N-Acetyl-D-mannosamine 6-phosphate (R02705, EC 2.7.1.60). Catalysed by bifunctional UDP-N-acetylglucosamine 2-epimerase / N-acetylmannosamine kinase: GNE.
3. N-Acetyl-D-mannosamine 6-phosphate <=> N-Acetylneuraminate 9-phosphate. N-Acetylneuraminate 9-phosphate + Orthophosphate <=> N-Acetyl-D-mannosamine 6-phosphate + Phosphoenolpyruvate + H2O (R04435, EC 2.5.1.56, 2.5.1.57). Catalysed by sialic acid synthase: NANS (129651615).
4. N-Acetylneuraminate 9-phosphate <=> N-Acetylneuraminate. N-Acetylneuraminate 9-phosphate + H2O <=> N-Acetylneuraminate + Orthophosphate (R01805, EC 3.1.3.29). Catalysed by N-acylneuraminate-9-phosphatase: NANP (129625323).
5. N-Acetylneuraminate <=> CMP-N-acetylneuraminate. CTP + N-Acetylneuraminate <=> Diphosphate + CMP-N-acetylneuraminate (R01117, EC 2.7.7.43). Catalysed by N-acylneuraminate/3-deoxy-D-glycero-D-galacto-nononate cytidylyltransferase: CMAS (129646072).
6. CMP-N-acetylneuraminate <=> CMP-N-glycoloylneuraminate. CMP-N-acetylneuraminate + 2 Ferrocytochrome b5 + Oxygen + 2 H+ <=> CMP-N-glycoloylneuraminate + 2 Ferricytochrome b5 + H2O (R01115, EC 1.14.18.2). Catalysed by CMP-N-acetylneuraminate monooxygenase: 129645527.

## Urea cycle (module M00029, complete in this genome)
1. Ammonia <=> Carbamoyl phosphate. 2 ATP + Ammonia + CO2 + H2O <=> 2 ADP + Orthophosphate + Carbamoyl phosphate (R00149, EC 6.3.4.16). Catalysed by carbamoyl-phosphate synthase (ammonia): CPS1 (129647317).
2. Carbamoyl phosphate + L-Ornithine <=> L-Citrulline. Carbamoyl phosphate + L-Ornithine <=> Orthophosphate + L-Citrulline (R01398, EC 2.1.3.3). Catalysed by ornithine carbamoyltransferase: OTC (129639773).
3. L-Citrulline + L-Aspartate <=> N-(L-Arginino)succinate. ATP + L-Citrulline + L-Aspartate <=> AMP + Diphosphate + N-(L-Arginino)succinate (R01954, EC 6.3.4.5). Catalysed by argininosuccinate synthase: ASS1 (129623655).
4. N-(L-Arginino)succinate <=> L-Arginine + Fumarate. N-(L-Arginino)succinate <=> Fumarate + L-Arginine (R01086, EC 4.3.2.1). Catalysed by argininosuccinate lyase: ASL (129638183).
5. L-Arginine <=> L-Ornithine + Urea. L-Arginine + H2O <=> L-Ornithine + Urea (R00551, EC 3.5.3.1). Catalysed by arginase: ARG1 (129620018), ARG2 (129621702).

## Tryptophan metabolism, tryptophan => kynurenine => 2-aminomuconate (module M00038, complete in this genome)
1. L-Tryptophan <=> L-Formylkynurenine. L-Tryptophan + Oxygen <=> L-Formylkynurenine (R00678, EC 1.13.11.11, 1.13.11.52). Catalysed by tryptophan 2,3-dioxygenase: TDO2 (129629898); indoleamine 2,3-dioxygenase: IDO1 (129642989), IDO2 (129644375).
2. L-Formylkynurenine <=> L-Kynurenine. Reaction R01959.
3. L-Kynurenine <=> 3-Hydroxy-L-kynurenine. Reaction R01960.
4. 3-Hydroxy-L-kynurenine <=> 3-Hydroxyanthranilate. 3-Hydroxy-L-kynurenine + H2O <=> 3-Hydroxyanthranilate + L-Alanine (R02668, EC 3.7.1.3). Catalysed by kynureninase: KYNU (129646480).
5. 3-Hydroxyanthranilate <=> 2-Amino-3-carboxymuconate semialdehyde. 3-Hydroxyanthranilate + Oxygen <=> 2-Amino-3-carboxymuconate semialdehyde (R02665, EC 1.13.11.6). Catalysed by 3-hydroxyanthranilate 3,4-dioxygenase: HAAO (129622377).
6. 2-Amino-3-carboxymuconate semialdehyde <=> 2-Aminomuconate semialdehyde. 2-Amino-3-carboxymuconate semialdehyde <=> 2-Aminomuconate semialdehyde + CO2 (R04323, EC 4.1.1.45). Catalysed by aminocarboxymuconate-semialdehyde decarboxylase: ACMSD (129646507).
7. 2-Aminomuconate semialdehyde <=> 2-Aminomuconate. 2-Aminomuconate semialdehyde + NAD+ + H2O <=> 2-Aminomuconate + H+ + NADH (R03889, EC 1.2.1.32). Catalysed by aminomuconate-semialdehyde dehydrogenase: ALDH8A1 (129619444).

## Catecholamine biosynthesis, tyrosine => dopamine => noradrenaline => adrenaline (module M00042, complete in this genome)
1. L-Tyrosine <=> 3,4-Dihydroxy-L-phenylalanine. L-Tyrosine + Oxygen <=> 3,4-Dihydroxy-L-phenylalanine + H2O (R00731, EC 1.14.18.1). Catalysed by tyrosinase: TYR (129652692). Alternatively: Tetrahydrobiopterin + L-Tyrosine + Oxygen <=> 3,4-Dihydroxy-L-phenylalanine + Dihydrobiopterin + H2O (R01815, EC 1.14.16.2). Catalysed by tyrosine 3-monooxygenase: TH (129653551).
2. 3,4-Dihydroxy-L-phenylalanine <=> Dopamine. 3,4-Dihydroxy-L-phenylalanine <=> Dopamine + CO2 (R02080, EC 4.1.1.28). Catalysed by aromatic-L-amino-acid/L-tryptophan decarboxylase: DDC (129658838).
3. Dopamine <=> L-Noradrenaline. Dopamine + 2 Ascorbate + Oxygen <=> L-Noradrenaline + 2 Monodehydroascorbate + H2O (R02535, EC 1.14.17.1). Catalysed by dopamine beta-monooxygenase: DBH (129622649).
4. L-Noradrenaline <=> L-Adrenaline. S-Adenosyl-L-methionine + L-Noradrenaline <=> S-Adenosyl-L-homocysteine + L-Adrenaline (R02533, EC 2.1.1.28). Catalysed by phenylethanolamine N-methyltransferase: PNMT (129649037).

## Pentose phosphate pathway, oxidative phase, glucose-6P => ribulose-5P (module M00006, complete in this genome)
1. beta-D-Glucose 6-phosphate <=> D-Glucono-1,5-lactone 6-phosphate. beta-D-Glucose 6-phosphate + NADP+ <=> D-Glucono-1,5-lactone 6-phosphate + NADPH + H+ (R02736, EC 1.1.1.363, 1.1.1.49). Catalysed by glucose-6-phosphate 1-dehydrogenase: G6PD (129639556); hexose-6-phosphate dehydrogenase: H6PD (129653084). Alternatively: beta-D-Glucose 6-phosphate + NAD+ <=> D-Glucono-1,5-lactone 6-phosphate + NADH + H+ (R10907, EC 1.1.1.363). Catalysed by glucose-6-phosphate 1-dehydrogenase: G6PD.
2. D-Glucono-1,5-lactone 6-phosphate <=> 6-Phospho-D-gluconate. D-Glucono-1,5-lactone 6-phosphate + H2O <=> 6-Phospho-D-gluconate (R02035, EC 3.1.1.31). Catalysed by 6-phosphogluconolactonase: PGLS (129623808); hexose-6-phosphate dehydrogenase: H6PD.
3. 6-Phospho-D-gluconate <=> D-Ribulose 5-phosphate. 6-Phospho-D-gluconate + NADP+ <=> D-Ribulose 5-phosphate + CO2 + NADPH + H+ (R01528, EC 1.1.1.44). Catalysed by 6-phosphogluconate dehydrogenase: PGD (129653065). Alternatively: 6-Phospho-D-gluconate + NAD+ <=> D-Ribulose 5-phosphate + CO2 + NADH + H+ (R10221, EC 1.1.1.343). Catalysed by 6-phosphogluconate dehydrogenase: PGD.

## Sphingosine biosynthesis (module M00099, complete in this genome)
1. Palmitoyl-CoA <=> 3-Dehydrosphinganine. Palmitoyl-CoA + L-Serine <=> 3-Dehydrosphinganine + CoA + CO2 (R01281, EC 2.3.1.50). Catalysed by serine palmitoyltransferase: SPTLC2 (129621851), SPTLC3 (129625294), SPTLC1 (129650520).
2. 3-Dehydrosphinganine <=> Sphinganine. Sphinganine + NADP+ <=> 3-Dehydrosphinganine + NADPH + H+ (R02978, EC 1.1.1.102). Catalysed by 3-dehydrosphinganine reductase: KDSR (129635725).
3. Sphinganine <=> Dihydroceramide. Acyl-CoA + Sphinganine <=> CoA + Dihydroceramide (R06517, EC 2.3.1.291, 2.3.1.297, 2.3.1.298, 2.3.1.299). Catalysed by sphingoid base N-stearoyltransferase: CERS1 (129623434); sphingoid base N-palmitoyltransferase: CERS6 (129646341), CERS5 (129653460); very-long-chain ceramide synthase: CERS4 (129626590), CERS2 (129654764); very-long-chain ceramide synthase / ultra-long-chain ceramide synthase: CERS3 (129634004).
4. Dihydroceramide <=> N-Acylsphingosine. Dihydroceramide + 2 Ferrocytochrome b5 + Oxygen + 2 H+ <=> N-Acylsphingosine + 2 Ferricytochrome b5 + 2 H2O (R06519, EC 1.14.19.17). Catalysed by sphingolipid 4-desaturase/C4-monooxygenase: DEGS2 (129633651), DEGS1 (129652890).
5. N-Acylsphingosine <=> Sphingosine. N-Acylsphingosine + H2O <=> Fatty acid + Sphingosine (R01494, EC 3.5.1.23). Catalysed by alkaline ceramidase: ACER1 (129624743), ACER2 (129649959); acid ceramidase: ASAH1 (129643137); neutral ceramidase: ASAH2 (129636683).

## N-glycan precursor trimming (module M00073, complete in this genome)
1. (Glc)3 (GlcNAc)2 (Man)9 (Asn)1 <=> (Glc)2 (GlcNAc)2 (Man)9 (Asn)1. H2O + G00009 <=> beta-D-Glucose + G00171 (R05979, EC 3.2.1.106). Catalysed by mannosyl-oligosaccharide glucosidase: MOGS (129622832).
2. (Glc)2 (GlcNAc)2 (Man)9 (Asn)1 <=> (Glc)1 (GlcNAc)2 (Man)9 (Asn)1. H2O + G00171 <=> D-Glucose + G00010 (R05980, EC 3.2.1.207). Catalysed by mannosyl-oligosaccharide alpha-1,3-glucosidase: GANAB (129652421).
3. (Glc)1 (GlcNAc)2 (Man)9 (Asn)1 <=> (GlcNAc)2 (Man)9 (Asn)1. H2O + G00010 <=> D-Glucose + G00011 (R05981, EC 3.2.1.207). Catalysed by mannosyl-oligosaccharide alpha-1,3-glucosidase: GANAB.
4. (GlcNAc)2 (Man)9 (Asn)1 <=> (GlcNAc)2 (Man)8 (Asn)1. H2O + G00011 <=> D-Mannose + G10694 (R06722, EC 3.2.1.209). Catalysed by endoplasmic reticulum Man9GlcNAc2 1,2-alpha-mannosidase: MAN1B1 (129623761).
5. (GlcNAc)2 (Man)8 (Asn)1 <=> (GlcNAc)2 (Man)5 (Asn)1. G10694 + 3 H2O <=> G00012 + 3 D-Mannose (R12479, EC 3.2.1.113). Catalysed by mannosyl-oligosaccharide alpha-1,2-mannosidase: MAN1A1 (129619743), MAN1C1 (129647023), MAN1A2 (129654873).

## Tetrahydrobiopterin biosynthesis, GTP => BH4 (module M00842, complete in this genome)
1. GTP <=> Formamidopyrimidine nucleoside triphosphate. GTP + H2O <=> Formamidopyrimidine nucleoside triphosphate (R00428, EC 3.5.4.16). Catalysed by GTP cyclohydrolase IA: GCH1 (129621552).
2. Formamidopyrimidine nucleoside triphosphate <=> 2,5-Diaminopyrimidine nucleoside triphosphate. Formamidopyrimidine nucleoside triphosphate + H2O <=> 2,5-Diaminopyrimidine nucleoside triphosphate + Formate (R05046, EC 3.5.4.16). Catalysed by GTP cyclohydrolase IA: GCH1.
3. 2,5-Diaminopyrimidine nucleoside triphosphate <=> 2,5-Diamino-6-(5'-triphosphoryl-3',4'-trihydroxy-2'-oxopentyl)-amino-4-oxopyrimidine (R05048, EC 3.5.4.16). Catalysed by GTP cyclohydrolase IA: GCH1.
4. 2,5-Diamino-6-(5'-triphosphoryl-3',4'-trihydroxy-2'-oxopentyl)-amino-4-oxopyrimidine <=> 7,8-Dihydroneopterin 3'-triphosphate. 7,8-Dihydroneopterin 3'-triphosphate + H2O <=> 2,5-Diamino-6-(5'-triphosphoryl-3',4'-trihydroxy-2'-oxopentyl)-amino-4-oxopyrimidine (R04639, EC 3.5.4.16). Catalysed by GTP cyclohydrolase IA: GCH1.
5. 7,8-Dihydroneopterin 3'-triphosphate <=> 6-Pyruvoyltetrahydropterin. Reaction R04286.
6. 6-Pyruvoyltetrahydropterin <=> Tetrahydrobiopterin. Tetrahydrobiopterin + 2 NADP+ <=> 6-Pyruvoyltetrahydropterin + 2 NADPH + 2 H+ (R08208, EC 1.1.1.153). Catalysed by sepiapterin reductase: SPR (129622357).

## Molybdenum cofactor biosynthesis, GTP => molybdenum cofactor (module M00880, complete in this genome)
1. GTP <=> (8S)-3',8-Cyclo-7,8-dihydroguanosine 5'-triphosphate. GTP + S-Adenosyl-L-methionine + Reduced acceptor <=> (8S)-3',8-Cyclo-7,8-dihydroguanosine 5'-triphosphate + 5'-Deoxyadenosine + L-Methionine + Acceptor (R09394, EC 4.1.99.22). Catalysed by GTP 3',8-cyclase / cyclic pyranopterin monophosphate synthase: MOCS1 (129645931).
2. (8S)-3',8-Cyclo-7,8-dihydroguanosine 5'-triphosphate <=> Precursor Z. (8S)-3',8-Cyclo-7,8-dihydroguanosine 5'-triphosphate + H2O <=> Precursor Z + Diphosphate (R11372, EC 4.6.1.17). Catalysed by GTP 3',8-cyclase / cyclic pyranopterin monophosphate synthase: MOCS1.
3. Precursor Z <=> Molybdopterin. Precursor Z + 2 Thiocarboxy-[sulfur-carrier protein] <=> Molybdopterin + 2 Sulfur-carrier protein (R09395, EC 2.8.1.12). Catalysed by molybdopterin synthase catalytic subunit: MOCS2 (129633335).
4. Molybdopterin <=> Adenylated molybdopterin. ATP + Molybdopterin <=> Diphosphate + Adenylated molybdopterin (R09726, EC 2.7.7.75). Catalysed by gephyrin: GPHN (129621687).
5. Adenylated molybdopterin <=> Molybdoenzyme molybdenum cofactor. Adenylated molybdopterin + Molybdate <=> Molybdoenzyme molybdenum cofactor + AMP + H2O (R09735, EC 2.10.1.1). Catalysed by gephyrin: GPHN.

## NAD biosynthesis, tryptophan => quinolinate => NAD (module M00912, complete in this genome)
1. L-Tryptophan <=> L-Formylkynurenine. Reaction R00678 (TDO2, IDO1, IDO2), as in step 1 of module M00038.
2. L-Formylkynurenine <=> L-Kynurenine. Reaction R01959.
3. L-Kynurenine <=> 3-Hydroxy-L-kynurenine. Reaction R01960.
4. 3-Hydroxy-L-kynurenine <=> 3-Hydroxyanthranilate. Reaction R02668 (KYNU), as in step 4 of module M00038.
5. 3-Hydroxyanthranilate <=> 2-Amino-3-carboxymuconate semialdehyde. Reaction R02665 (HAAO), as in step 5 of module M00038.
6. 2-Amino-3-carboxymuconate semialdehyde <=> Quinolinate. Quinolinate + H2O <=> 2-Amino-3-carboxymuconate semialdehyde (R04293). Non-enzymatic.
7. Quinolinate <=> Nicotinate D-ribonucleotide. Reaction R03348.
8. Nicotinate D-ribonucleotide <=> Deamino-NAD+. ATP + Nicotinate D-ribonucleotide <=> Diphosphate + Deamino-NAD+ (R03005, EC 2.7.7.1, 2.7.7.18). Catalysed by nicotinamide mononucleotide adenylyltransferase: NMNAT1 (129653073), NMNAT2 (129653336).
9. Deamino-NAD+ <=> NAD+. ATP + Deamino-NAD+ + L-Glutamine + H2O <=> AMP + Diphosphate + NAD+ + L-Glutamate (R00257, EC 6.3.5.1). Catalysed by NAD+ synthase (glutamine-hydrolysing): NADSYN1 (129652220).

## Thyroid hormone biosynthesis, tyrosine => triiodothyronine/thyroxine (module M00043, complete in this genome)
1. L-Tyrosine <=> 3-Iodo-L-tyrosine. Hydroiodic acid + 3-Iodo-L-tyrosine <=> Iodine + L-Tyrosine (R03539, EC 1.11.1.8). Catalysed by thyroid peroxidase: TPO (129651803).
2. 3-Iodo-L-tyrosine <=> 3,5-Diiodo-L-tyrosine. Hydroiodic acid + 3,5-Diiodo-L-tyrosine <=> 3-Iodo-L-tyrosine + Iodine (R03973, EC 1.11.1.8). Catalysed by thyroid peroxidase: TPO.
3. 3,5-Diiodo-L-tyrosine <=> Triiodothyronine. 3-Iodo-L-tyrosine + 3,5-Diiodo-L-tyrosine + Hydrogen peroxide <=> Triiodothyronine + Dehydroalanine + 2 H2O (R03953, EC 1.11.1.8). Catalysed by thyroid peroxidase: TPO.
4. From the product of step 2: 3,5-Diiodo-L-tyrosine <=> Thyroxine. 2 3,5-Diiodo-L-tyrosine + Hydrogen peroxide <=> Thyroxine + Dehydroalanine + 2 H2O (R03208, EC 1.11.1.8). Catalysed by thyroid peroxidase: TPO.

## Methionine degradation (module M00035, complete in this genome)
1. L-Methionine <=> S-Adenosyl-L-methionine. Orthophosphate + Diphosphate + S-Adenosyl-L-methionine <=> ATP + L-Methionine + H2O (R00177, EC 2.5.1.6). Catalysed by S-adenosylmethionine synthetase: MAT2A (129623188), MAT2B (129637801), MAT1A (129641847), 129645784.
2. S-Adenosyl-L-methionine <=> S-Adenosyl-L-homocysteine. S-Adenosyl-L-methionine + DNA cytosine <=> S-Adenosyl-L-homocysteine + 5-Methylcytosine in DNA (R04858, EC 2.1.1.37). Catalysed by DNA (cytosine-5)-methyltransferase 1: DNMT1 (129625653); DNA (cytosine-5)-methyltransferase 3: DNMT3A (129623386).
3. S-Adenosyl-L-homocysteine <=> L-Homocysteine. S-Adenosyl-L-homocysteine + H2O <=> Adenosine + L-Homocysteine (R00192, EC 3.13.2.1). Catalysed by adenosylhomocysteinase: AHCY (129625864), AHCYL1 (129654991), AHCYL2 (129659486).
4. L-Serine + L-Homocysteine <=> L-Cystathionine. L-Serine + L-Homocysteine <=> L-Cystathionine + H2O (R01290, EC 4.2.1.22). Catalysed by cystathionine beta-synthase: CBS (129644235).

## Pyrimidine degradation, uracil => beta-alanine, thymine => 3-aminoisobutanoate (module M00046, complete in this genome)
1. Uracil <=> 5,6-Dihydrouracil. 5,6-Dihydrouracil + NADP+ <=> Uracil + NADPH + H+ (R00978, EC 1.3.1.2). Catalysed by dihydropyrimidine dehydrogenase (NADP+): DPYD (129655084).
2. 5,6-Dihydrouracil <=> 3-Ureidopropionate. Reaction R02269.
3. 3-Ureidopropionate <=> beta-Alanine. 3-Ureidopropionate + H2O <=> beta-Alanine + CO2 + Ammonia (R00905, EC 3.5.1.6). Catalysed by beta-ureidopropionase: UPB1 (129629624).
4. New starting compound: Thymine <=> (R)-5,6-Dihydrothymine. (R)-5,6-Dihydrothymine + NADP+ <=> Thymine + NADPH + H+ (R01415, EC 1.3.1.2). Catalysed by dihydropyrimidine dehydrogenase (NADP+): DPYD.
5. (R)-5,6-Dihydrothymine <=> (R)-3-Ureidoisobutyrate. Reaction R03055.
6. (R)-3-Ureidoisobutyrate <=> (R)-3-Amino-2-methylpropanoate. (R)-3-Ureidoisobutyrate + H2O <=> (R)-3-Amino-2-methylpropanoate + CO2 + Ammonia (R04666, EC 3.5.1.6). Catalysed by beta-ureidopropionase: UPB1.

## Inositol phosphate metabolism, PI=> PIP2 => Ins(1,4,5)P3 => Ins(1,3,4,5)P4 (module M00130, complete in this genome)
1. 1-Phosphatidyl-D-myo-inositol <=> 1-Phosphatidyl-1D-myo-inositol 4-phosphate. ATP + 1-Phosphatidyl-D-myo-inositol <=> ADP + 1-Phosphatidyl-1D-myo-inositol 4-phosphate (R03361, EC 2.7.1.67). Catalysed by phosphatidylinositol 4-kinase A: PI4KA (129629666); phosphatidylinositol 4-kinase B: PI4KB (129654748).
2. 1-Phosphatidyl-1D-myo-inositol 4-phosphate <=> 1-Phosphatidyl-D-myo-inositol 4,5-bisphosphate. ATP + 1-Phosphatidyl-1D-myo-inositol 4-phosphate <=> ADP + 1-Phosphatidyl-D-myo-inositol 4,5-bisphosphate (R03469, EC 2.7.1.68). Catalysed by 1-phosphatidylinositol-4-phosphate 5-kinase: PIP5K1C (129627699), PIP5K1B (129650085), PIP5K1A (129654749).
3. 1-Phosphatidyl-D-myo-inositol 4,5-bisphosphate <=> D-myo-Inositol 1,4,5-trisphosphate. 1-Phosphatidyl-D-myo-inositol 4,5-bisphosphate + H2O <=> D-myo-Inositol 1,4,5-trisphosphate + 1,2-Diacyl-sn-glycerol (R03435, EC 3.1.4.11). Catalysed by phosphatidylinositol phospholipase C, gamma-1: PLCG1 (129625944); phosphatidylinositol phospholipase C, delta: PLCD1 (129635531), PLCD4 (129646764), PLCD3 (129648884); phosphatidylinositol phospholipase C, beta: PLCB2 (129621219), PLCB1 (129625261), PLCB4 (129625265), PLCB3 (129652380); phosphatidylinositol phospholipase C, gamma-2: PLCG2 (129630901); phosphatidylinositol phospholipase C, epsilon: PLCE1 (129637053); phosphatidylinositol phospholipase C, zeta: PLCZ1 (129640330); phosphatidylinositol phospholipase C, eta: PLCH1 (129643996), PLCH2 (129654290).
4. D-myo-Inositol 1,4,5-trisphosphate <=> 1D-myo-Inositol 1,3,4,5-tetrakisphosphate. ATP + D-myo-Inositol 1,4,5-trisphosphate <=> ADP + 1D-myo-Inositol 1,3,4,5-tetrakisphosphate (R03433, EC 2.7.1.127). Catalysed by 1D-myo-inositol-triphosphate 3-kinase: ITPKA (129620567), ITPKC (129632346), ITPKB (129652922).

## Pentose phosphate pathway, non-oxidative phase, fructose-6P => ribose-5P (module M00007, complete in this genome)
1. D-Fructose 6-phosphate + D-Glyceraldehyde 3-phosphate <=> D-Erythrose 4-phosphate + D-Xylulose 5-phosphate (R01067, EC 2.2.1.1). Catalysed by transketolase: TKT (129634987), TKTL1 (129639168), TKTL2 (129657144).
2. D-Erythrose 4-phosphate + D-Fructose 6-phosphate <=> Sedoheptulose 7-phosphate + D-Glyceraldehyde 3-phosphate. Sedoheptulose 7-phosphate + D-Glyceraldehyde 3-phosphate <=> D-Erythrose 4-phosphate + D-Fructose 6-phosphate (R08575, EC 2.2.1.2). Catalysed by transaldolase: TALDO1 (129652179).
3. Sedoheptulose 7-phosphate + D-Glyceraldehyde 3-phosphate <=> D-Ribose 5-phosphate + D-Xylulose 5-phosphate (R01641, EC 2.2.1.1). Catalysed by transketolase: TKT, TKTL1, TKTL2.
4. D-Xylulose 5-phosphate <=> D-Ribulose 5-phosphate. Reaction R01529.
5. D-Ribulose 5-phosphate <=> D-Ribose 5-phosphate. D-Ribose 5-phosphate <=> D-Ribulose 5-phosphate (R01056, EC 5.3.1.6). Catalysed by ribose 5-phosphate isomerase A: RPIA (129623160).

## Sulfoglycolipids biosynthesis, ceramide/1-alkyl-2-acylglycerol => sulfatide/seminolipid (module M00067, complete in this genome)
1. N-Acylsphingosine <=> Galactosylceramide. UDP-alpha-D-galactose + N-Acylsphingosine <=> UDP + Galactosylceramide (R01500, EC 2.4.1.47). Catalysed by ceramide galactosyltransferase: UGT8 (129657644).
2. Galactosylceramide <=> Sulfatide. 3'-Phosphoadenylyl sulfate + Galactosylceramide <=> Adenosine 3',5'-bisphosphate + Sulfatide (R04017, EC 2.8.2.11). Catalysed by galactosylceramide sulfotransferase: 129629905, GAL3ST1 (129629955).
3. New starting compound: 1-Alkyl-2-acylglycerol <=> Galactosyl-1-alkyl-2-acylglycerol. 1-Alkyl-2-acylglycerol + UDP-alpha-D-galactose <=> Galactosyl-1-alkyl-2-acylglycerol + UDP (R10804, EC 2.4.1.47). Catalysed by ceramide galactosyltransferase: UGT8.
4. Galactosyl-1-alkyl-2-acylglycerol <=> Seminolipid. 3'-Phosphoadenylyl sulfate + Galactosyl-1-alkyl-2-acylglycerol <=> Adenosine 3',5'-bisphosphate + Seminolipid (R10805, EC 2.8.2.11). Catalysed by galactosylceramide sulfotransferase: 129629905, GAL3ST1.

## Fatty acid biosynthesis, initiation (module M00082, complete in this genome)
1. Acetyl-CoA <=> Malonyl-CoA. ATP + Acetyl-CoA + HCO3- <=> ADP + Orthophosphate + Malonyl-CoA (R00742, EC 6.4.1.2). Catalysed by acetyl-CoA carboxylase / biotin carboxylase 2: ACACB (129630228); acetyl-CoA carboxylase / biotin carboxylase 1: ACACA (129649669).
2. Malonyl-CoA <=> Malonyl-[acyl-carrier protein]. Malonyl-CoA + Acyl-carrier protein <=> CoA + Malonyl-[acyl-carrier protein] (R01626, EC 2.3.1.85). Catalysed by fatty acid synthase, animal type: FASN.
3. From the substrate of step 1: Acetyl-CoA <=> Acetyl-[acyl-carrier protein]. Acetyl-CoA + Acyl-carrier protein <=> CoA + Acetyl-[acyl-carrier protein] (R01624, EC 2.3.1.85). Catalysed by fatty acid synthase, animal type: FASN.
4. Acetyl-[acyl-carrier protein] + Malonyl-[acyl-carrier protein] <=> Acetoacetyl-[acp]. Reaction R04355 (FASN, OXSM), as in step 1 of module M00083.

## Triacylglycerol biosynthesis (module M00089, complete in this genome)
1. sn-Glycerol 3-phosphate <=> 1-Acyl-sn-glycerol 3-phosphate. sn-Glycerol 3-phosphate + Acyl-CoA <=> 1-Acyl-sn-glycerol 3-phosphate + CoA (R00851, EC 2.3.1.15). Catalysed by glycerol-3-phosphate O-acyltransferase 1/2: GPAT2 (129622737), GPAM (129636953).
2. 1-Acyl-sn-glycerol 3-phosphate <=> Phosphatidate. Phosphatidate + CoA <=> 1-Acyl-sn-glycerol 3-phosphate + Acyl-CoA (R02241, EC 2.3.1.51). Catalysed by lysophosphatidate acyltransferase: AGPAT2 (129623722), AGPAT1 (129645780); lysocardiolipin and lysophospholipid acyltransferase: LCLAT1 (129623306); lysophospholipid acyltransferase 1/2: MBOAT2 (129623480), MBOAT1 (129645498); lysophosphatidic acid acyltransferase / lysophosphatidylinositol acyltransferase: AGPAT4 (129620235), AGPAT3 (129644244); lysophosphatidiate acyltransferase: AGPAT5 (129643253).
3. Phosphatidate <=> 1,2-Diacyl-sn-glycerol. Phosphatidate + H2O <=> 1,2-Diacyl-sn-glycerol + Orthophosphate (R02239, EC 3.1.3.4). Catalysed by phospholipid phosphatase: PLPP2 (129631493), PLPP1 (129633314), PLPP3 (129655405); phosphatidate phosphatase LPIN: LPIN1 (129623451), LPIN3 (129625948), LPIN2 (129635969).
4. 1,2-Diacyl-sn-glycerol <=> Triacylglycerol. Triacylglycerol + CoA <=> 1,2-Diacyl-sn-glycerol + Acyl-CoA (R02251, EC 2.3.1.20). Catalysed by diacylglycerol O-acyltransferase 1: DGAT1 (129626480); diacylglycerol O-acyltransferase 2: DGAT2 (129629222).

## UDP-GlcNAc biosynthesis, eukaryotes, Fru-6P => UDP-GlcNAc (module M00892, complete in this genome)
1. D-Fructose 6-phosphate <=> D-Glucosamine 6-phosphate. L-Glutamine + D-Fructose 6-phosphate <=> L-Glutamate + D-Glucosamine 6-phosphate (R00768, EC 2.6.1.16). Catalysed by glutamine---fructose-6-phosphate transaminase (isomerizing): GFPT2 (129622327), GFPT1 (129623279).
2. D-Glucosamine 6-phosphate <=> N-Acetyl-D-glucosamine 6-phosphate. Acetyl-CoA + D-Glucosamine 6-phosphate <=> CoA + N-Acetyl-D-glucosamine 6-phosphate (R02058, EC 2.3.1.4). Catalysed by glucosamine-phosphate N-acetyltransferase: GNPNAT1 (129620890).
3. N-Acetyl-D-glucosamine 6-phosphate <=> N-Acetyl-alpha-D-glucosamine 1-phosphate (R08193, EC 5.4.2.3). Catalysed by phosphoacetylglucosamine mutase: PGM3 (129619677).
4. N-Acetyl-alpha-D-glucosamine 1-phosphate <=> UDP-N-acetyl-alpha-D-glucosamine. UTP + N-Acetyl-alpha-D-glucosamine 1-phosphate <=> Diphosphate + UDP-N-acetyl-alpha-D-glucosamine (R00416, EC 2.7.7.23). Catalysed by UDP-N-acetylglucosamine/UDP-N-acetylgalactosamine diphosphorylase: UAP1L1 (129623763), UAP1 (129656592).

## Proline metabolism (module M00972, complete in this genome)
1. L-Ornithine <=> L-Glutamate 5-semialdehyde. L-Ornithine + 2-Oxoglutarate <=> L-Glutamate 5-semialdehyde + L-Glutamate (R00667, EC 2.6.1.13). Catalysed by ornithine--oxo-acid transaminase: OAT (129637008).
2. L-Glutamate 5-semialdehyde <=> (S)-1-Pyrroline-5-carboxylate. L-Glutamate 5-semialdehyde <=> (S)-1-Pyrroline-5-carboxylate + H2O (R03314). Non-enzymatic.
3. (S)-1-Pyrroline-5-carboxylate <=> L-Proline. L-Proline + NAD+ <=> (S)-1-Pyrroline-5-carboxylate + NADH + H+ (R01248, EC 1.5.1.2). Catalysed by pyrroline-5-carboxylate reductase: PYCR3 (129626518), PYCR1 (129648771), PYCR2 (129652910). Alternatively: L-Proline + NADP+ <=> (S)-1-Pyrroline-5-carboxylate + NADPH + H+ (R01251, EC 1.5.1.2). Catalysed by pyrroline-5-carboxylate reductase: PYCR3, PYCR1, PYCR2.
4. L-Proline <=> (S)-1-Pyrroline-5-carboxylate. L-Proline + Quinone <=> (S)-1-Pyrroline-5-carboxylate + Hydroquinone (R01253, EC 1.5.5.2). Catalysed by proline dehydrogenase: PRODH (129629940).

## GPI-anchor remodeling (module M00983, complete in this genome)
1. C22970 <=> C22971. C22970 + H2O <=> C22971 + Hexadecanoic acid (R13398, EC 3.-.-.-). Catalysed by GPI inositol-deacylase: PGAP1 (129646591).
2. C22971 <=> C22963. C22971 + H2O <=> C22963 + Ethanolamine phosphate (R13399, EC 3.1.-.-). Catalysed by ethanolamine phosphate phosphodiesterase: MPPE1 (129636079).
3. C22963 <=> C22964. C22963 + H2O <=> C22964 + Unsaturated fatty acid (R13394, EC 3.1.1.-). Catalysed by post-GPI attachment to proteins factor 3: PGAP3 (129649036).
4. C22964 <=> C22965. C22964 + Stearoyl-CoA <=> C22965 + CoA (R13396, EC 2.3.1.-). Catalysed by post-GPI attachment to proteins factor 2: PGAP2 (129629152).

## Serine biosynthesis, glycerate-3P => serine (module M00020, complete in this genome)
1. 3-Phospho-D-glycerate <=> 3-Phosphonooxypyruvate. 3-Phospho-D-glycerate + NAD+ <=> 3-Phosphonooxypyruvate + NADH + H+ (R01513, EC 1.1.1.95). Catalysed by D-3-phosphoglycerate dehydrogenase / 2-oxoglutarate reductase: PHGDH (129654852).
2. 3-Phosphonooxypyruvate <=> O-Phospho-L-serine. O-Phospho-L-serine + 2-Oxoglutarate <=> 3-Phosphonooxypyruvate + L-Glutamate (R04173, EC 2.6.1.52). Catalysed by phosphoserine aminotransferase: PSAT1 (129650175).
3. O-Phospho-L-serine <=> L-Serine. O-Phospho-L-serine + H2O <=> L-Serine + Orthophosphate (R00582, EC 3.1.3.3). Catalysed by phosphoserine phosphatase: PSPH (129637558).

## GABA (gamma-Aminobutyrate) shunt (module M00027, complete in this genome)
1. L-Glutamate <=> 4-Aminobutanoate. L-Glutamate <=> 4-Aminobutanoate + CO2 (R00261, EC 4.1.1.15). Catalysed by glutamate decarboxylase: GAD2 (129626225), 129636047, GAD1 (129646314).
2. 4-Aminobutanoate <=> Succinate semialdehyde. 4-Aminobutanoate + 2-Oxoglutarate <=> Succinate semialdehyde + L-Glutamate (R01648, EC 2.6.1.19). Catalysed by 4-aminobutyrate aminotransferase / (S)-3-amino-2-methylpropionate transaminase: ABAT (129637934).
3. Succinate semialdehyde <=> Succinate. Succinate semialdehyde + NAD+ + H2O <=> Succinate + NADH + H+ (R00713, EC 1.2.1.24). Catalysed by succinate-semialdehyde dehydrogenase: ALDH5A1 (129645517).

## C10-C20 isoprenoid biosynthesis, non-plant eukaryotes (module M00367, complete in this genome)
1. Dimethylallyl diphosphate + Isopentenyl diphosphate <=> Geranyl diphosphate. Dimethylallyl diphosphate + Isopentenyl diphosphate <=> Diphosphate + Geranyl diphosphate (R01658, EC 2.5.1.1). Catalysed by farnesyl diphosphate synthase: FDPS (129654647); geranylgeranyl diphosphate synthase, type III: GGPS1 (129657911).
2. Geranyl diphosphate + Isopentenyl diphosphate <=> trans,trans-Farnesyl diphosphate. Geranyl diphosphate + Isopentenyl diphosphate <=> Diphosphate + trans,trans-Farnesyl diphosphate (R02003, EC 2.5.1.10). Catalysed by farnesyl diphosphate synthase: FDPS; geranylgeranyl diphosphate synthase, type III: GGPS1.
3. trans,trans-Farnesyl diphosphate + Isopentenyl diphosphate <=> Geranylgeranyl diphosphate. trans,trans-Farnesyl diphosphate + Isopentenyl diphosphate <=> Diphosphate + Geranylgeranyl diphosphate (R02061, EC 2.5.1.29). Catalysed by geranylgeranyl diphosphate synthase, type III: GGPS1.

## Adenine ribonucleotide biosynthesis, IMP => ADP,ATP (module M00049, complete in this genome)
1. IMP <=> N6-(1,2-Dicarboxyethyl)-AMP. GTP + IMP + L-Aspartate <=> GDP + Orthophosphate + N6-(1,2-Dicarboxyethyl)-AMP (R01135, EC 6.3.4.4). Catalysed by adenylosuccinate synthase: ADSS1 (129634526), ADSS2 (129652961).
2. N6-(1,2-Dicarboxyethyl)-AMP <=> AMP. N6-(1,2-Dicarboxyethyl)-AMP <=> Fumarate + AMP (R01083, EC 4.3.2.2). Catalysed by adenylosuccinate lyase: ADSL.
3. AMP => ADP. ATP + AMP <=> 2 ADP (R00127, EC 2.7.4.3). Catalysed by adenylate kinase: AK6 (129633243). Alternatively: Nucleoside triphosphate + AMP <=> NDP + ADP (R00333, EC 2.7.4.10). Catalysed by nucleoside-triphosphate--adenylate kinase: AK3 (129650043).
4. ADP <=> ATP. Reaction R00331.

## Inositol phosphate metabolism, Ins(1,3,4)P3 => phytate (module M00132, complete in this genome)
1. 1D-myo-Inositol 1,3,4-trisphosphate <=> 1D-myo-Inositol 1,3,4,6-tetrakisphosphate. ATP + 1D-myo-Inositol 1,3,4-trisphosphate <=> ADP + 1D-myo-Inositol 1,3,4,6-tetrakisphosphate (R03429, EC 2.7.1.159). Catalysed by inositol-1,3,4-trisphosphate 5/6-kinase / inositol-tetrakisphosphate 1-kinase: ITPK1 (129634546).
2. 1D-myo-Inositol 1,3,4,6-tetrakisphosphate <=> 1D-myo-Inositol 1,3,4,5,6-pentakisphosphate. ATP + 1D-myo-Inositol 1,3,4,6-tetrakisphosphate <=> ADP + 1D-myo-Inositol 1,3,4,5,6-pentakisphosphate (R03478, EC 2.7.1.140). Catalysed by inositol-polyphosphate multikinase: IPMK (129636795).
3. 1D-myo-Inositol 1,3,4,5,6-pentakisphosphate <=> Phytic acid. Phytic acid + ADP <=> 1D-myo-Inositol 1,3,4,5,6-pentakisphosphate + ATP (R05202, EC 2.7.1.158). Catalysed by inositol-pentakisphosphate 2-kinase: IPPK (129650497).

## Glycosaminoglycan biosynthesis, chondroitin sulfate backbone (module M00058, complete in this genome)
1. (Gal)2 (GlcA)1 (Xyl)1 (Ser)1 <=> (Gal)2 (GalNAc)1 (GlcA)1 (Xyl)1 (Ser)1. UDP-N-acetyl-D-galactosamine + G00157 <=> UDP + G00158 (R05929, EC 2.4.1.174). Catalysed by chondroitin sulfate N-acetylgalactosaminyltransferase 1/2: CSGALNACT1 (129642958), CSGALNACT2 (129658460).
2. (Gal)2 (GalNAc)1 (GlcA)1 (Xyl)1 (Ser)1 <=> (Gal)2 (GalNAc)1 (GlcA)2 (Xyl)1 (Ser)1. UDP-D-glucuronate + G00158 <=> UDP + G00159 (R05931, EC 2.4.1.226). Catalysed by chondroitin polymerizing factor: CHPF (129646800); chondroitin polymerizing factor 2: CHPF2 (129659670); chondroitin sulfate synthase: CHSY3 (129628800), CHSY1 (129634559).
3. (Gal)2 (GalNAc)1 (GlcA)2 (Xyl)1 (Ser)1 <=> (Gal)2 (GalNAc)2 (GlcA)2 (Xyl)1 (Ser)1. UDP-N-acetyl-D-galactosamine + G00159 <=> UDP + G00160 (R05932, EC 2.4.1.175). Catalysed by chondroitin polymerizing factor: CHPF; chondroitin sulfate synthase: CHSY3, CHSY1.

## Glycosaminoglycan biosynthesis, heparan sulfate backbone (module M00059, complete in this genome)
1. (Gal)2 (GlcA)1 (Xyl)1 (Ser)1 <=> (Gal)2 (GlcA)1 (GlcNAc)1 (Xyl)1 (Ser)1. UDP-N-acetyl-D-glucosamine + G00157 <=> UDP + G00162 (R05930, EC 2.4.1.223). Catalysed by alpha-1,4-N-acetylglucosaminyltransferase EXTL2: EXTL2 (129655056).
2. (Gal)2 (GlcA)1 (GlcNAc)1 (Xyl)1 (Ser)1 <=> (Gal)2 (GlcA)2 (GlcNAc)1 (Xyl)1 (Ser)1. UDP-D-glucuronate + G00162 <=> UDP + G00163 (R05935, EC 2.4.1.225). Catalysed by glucuronyl/N-acetylglucosaminyl transferase EXT1: EXT1 (129626855); glucuronyl/N-acetylglucosaminyl transferase EXT2: EXT2 (129627603).
3. (Gal)2 (GlcA)2 (GlcNAc)1 (Xyl)1 (Ser)1 <=> (Gal)2 (GlcA)2 (GlcNAc)2 (Xyl)1 (Ser)1. UDP-N-acetyl-D-glucosamine + G00163 <=> UDP + G00164 (R05936, EC 2.4.1.224). Catalysed by alpha-1,4-N-acetylglucosaminyltransferase EXTL1: EXTL1 (129647015).

## Melatonin biosynthesis, animals, tryptophan => serotonin => melatonin (module M00037, complete in this genome)
1. L-Tryptophan <=> 5-Hydroxy-L-tryptophan. Tetrahydrobiopterin + L-Tryptophan + Oxygen <=> 5-Hydroxy-L-tryptophan + Dihydrobiopterin + H2O (R01814, EC 1.14.16.4). Catalysed by tryptophan 5-monooxygenase: TPH1 (129628067), TPH2 (129657143).
2. 5-Hydroxy-L-tryptophan <=> Serotonin. 5-Hydroxy-L-tryptophan <=> Serotonin + CO2 (R02701, EC 4.1.1.28). Catalysed by aromatic-L-amino-acid/L-tryptophan decarboxylase: DDC.
3. Serotonin <=> N-Acetylserotonin. Acetyl-CoA + Serotonin <=> CoA + N-Acetylserotonin (R02911, EC 2.3.1.87). Catalysed by arylalkylamine N-acetyltransferase: 129651122.
4. N-Acetylserotonin <=> Melatonin. Reaction R03130.

## Creatine pathway (module M00047, complete in this genome)
1. L-Arginine <=> Guanidinoacetate. L-Arginine + Glycine <=> L-Ornithine + Guanidinoacetate (R00565, EC 2.1.4.1). Catalysed by glycine amidinotransferase: GATM (129621523).
